Pflur (auz107/DS_Lab): Nicotinate and Nicotinamide
Organism: an organism or community that the file does not name
16 reactions and 27 genes.

- 3-cyanopyridine ⇌ nicotinamide in the cytoplasm. nitrile hydratase (cobalt-containing) (EC 4.2.1.84), encoded by 1_PFLU3210 and 1_PFLU3209.
- nicotinamide ⇌ ammonia + nicotinate in the cytoplasm. putative amidase__putative amidase__putative amidase__putative amidase__putative amidase__putative amidase__Amidase (EC 3.5.1.4), encoded by (1_PFLU1072) or (1_PFLU1992) or (1_PFLU3262) or (1_PFLU3353) or (1_PFLU3988) or (1_PFLU4778) or (1_PFLU3208).
- 5-phosphoribosyl 1-pyrophosphate + nicotinate → diphosphate + nicotinate nucleotide in the cytoplasm. nicotinate phosphoribosyltransferase__nicotinate phosphoribosyltransferase (ec 2.4.2.11) (naprtase), encoded by (1_PFLU2520) or (1_PFLU0547).
- ATP + nicotinate nucleotide → deamido-NAD + diphosphate in the cytoplasm. putative nicotinate-nucleotide adenylyltransferase (EC 2.7.7.18), encoded by 1_PFLU5426.
- ammonia + ATP + deamido-NAD → AMP + diphosphate + NAD+ in the cytoplasm. NH(3)-dependent NAD(+) synthetase__NH(3)-dependent NAD(+) synthetase (EC 6.3.1.5), encoded by (1_PFLU2521) or (1_PFLU0546).
- dimethylbenzimidazole + nicotinate nucleotide → alpha-ribazole-5'-P + nicotinate in the cytoplasm. putative nicotinate-nucleotide--dimethylbenzimidazole phosphoribosyltransferase (EC 2.4.2.21), encoded by 1_PFLU4483.
- 6-(2-amino-2-carboxyethyl)-7,8-dioxo-1,2,3,4,5,6,7,8-octahydroquinoline 2,4-dicarboxylate + 3 O2 → 4,5-dioxo-3alpha,4,5,6,7,8,9,9beta-octahydro-1H pyrrolo[2,3-f]quinoline-2,7,9-tricarboxylate + 2 H2O2 in the cytoplasm. pyrroloquinoline-quinone synthase (EC 1.3.3.11), encoded by 1_PFLU5600.
- ATP + NAD+ → ADP + NADP+ in the cytoplasm. NAD kinase (EC 2.7.1.23), encoded by 1_PFLU2674.
- L-aspartate + O2 → H2O2 + iminoaspartate in the cytoplasm. L-aspartate oxidase (complex) (EC 1.4.3.-), encoded by 1_PFLU1465.
- dihydroxy-acetone-phosphate + iminoaspartate → phosphate + quinolinate in the cytoplasm. NadA; quinolinate synthetase A, encoded by 1_PFLU4902.
- 5-phosphoribosyl 1-pyrophosphate + quinolinate → CO2 + diphosphate + nicotinate nucleotide in the cytoplasm. nicotinate-nucleotide pyrophosphorylase (EC 2.4.2.19), encoded by 1_PFLU0796.
- NAD+ ⇌ AMP + nicotinamide mononucleotide in the cytoplasm. putative NADH pyrophosphatase (EC 3.6.1.22), encoded by 1_PFLU2778.
- NAD+ + NADPH → NADH + NADP+ in the cytoplasm. soluble pyridine nucleotide transhydrogenase__NAD(P) transhydrogenase (EC 1.6.1.1), encoded by (1_PFLU1569) or (1_PFLU0113 and 1_PFLU0111 and 1_PFLU0112).
- NADH ⇌ AMP + NMNH in the cytoplasm. putative NADH pyrophosphatase (EC 3.6.1.9), encoded by 1_PFLU2778.
- NADP+ → NAD+ + phosphate in the cytoplasm. acid phosphatase (EC 3.1.3.2), encoded by 1_PFLU1299.
- nicotinamide riboside → D-ribose + nicotinamide in the cytoplasm. putative inosine-uridine preferring nucleoside hydrolase (EC 3.2.2.1), encoded by 1_PFLU4154.